superpathway of chorismate metabolism in Lactiplantibacillus plantarum
Subsystem of Lactobacillus plantarum strain Nizo2877 (Tjmoutinho/Lactobacillus), a genome-scale metabolic model of Lactiplantibacillus plantarum. It holds 3 reactions and 2 genes.
The model file names no subsystems; reactions are grouped by the subsystem or pathway that their identifiers have in BiGG, VMH, KEGG or MetaCyc, so a group may be only a fragment of its pathway.

1. GTP 7,8-8,9-dihydrolase, EC 3.5.4.16
   H2O + GTP => Formate + H+ + 7,8-Dihydroneopterin 3'-triphosphate  (cytosol)
   Genes: 1590_._155_._peg_._789 or 1590_._155_._peg_._17

2. 1,4-dihydroxy-2-naphthoate octaprenyltransferase, EC 2.5.1.74
   1-4-Dihydroxy-2-naphthoate + Farnesylfarnesylgeraniol => CO2 + PPi + 2-Demethylmenaquinol 8  (cytosol)

3. S-adenosylmethione:2-demthylmenaquinole methyltransferase (menaquinone 8), EC 2.1.1.163
   S-Adenosyl-L-methionine + 2-Demethylmenaquinol 8 => S-Adenosyl-homocysteine + H+ + Menaquinol 8  (cytosol)

Genes: 1590_._155_._peg_._789, 1590_._155_._peg_._17